Path2Models BMID000000140513: Steroid biosynthesis
Organism: Sus scrofa
37 reactions and 20 genes.
The model assigns no subsystems; reactions are grouped by the KEGG pathway of their KEGG reaction, so a group may be only a fragment of its pathway. Arrows are two-way because the pipeline did not curate directions.

1. R07486 (MNXR17337_i), EC 1.14.21.6, 1.3.3.-
   2 H(+) + 5-dehydroavenasterol ⇌ avenasterol  (intracellular)
   Genes: SC5D

2. delta8,24-Cholestadien-3beta-ol delta7-delta8-isomerase (MNXR1851_i), EC 1.1.1.53, 5.3.3.1, 5.3.3.5
   5alpha-cholesta-7,24-dien-3beta-ol ⇌ zymosterol  (intracellular)
   Genes: EBP

3. R07498 (MNXR17345_i), EC 1.3.1.72
   H(+) + zymosterol + NADPH ⇌ 5alpha-cholest-8-en-3beta-ol + NADP(+)  (intracellular)
   Genes: DHCR24

4. Cholesterol:NADP+ delta7-oxidoreductase (MNXR1552_i), EC 1.3.1.21
   H(+) + NADPH + cholesta-5,7-dien-3beta-ol ⇌ cholesterol + NADP(+)  (intracellular)
   Genes: DHCR7

5. Cholesterol:NAD+ delta7-oxidoreductase (MNXR5484_i), EC 1.3.1.21
   H(+) + NADH(2-) + cholesta-5,7-dien-3beta-ol ⇌ cholesterol + NAD(+)  (intracellular)
   Genes: DHCR7

6. cholesterol:NADP+ Delta24-oxidoreductase (MNXR5471_i), EC 1.3.1.72
   H(+) + NADPH + desmosterol ⇌ cholesterol + NADP(+)  (intracellular)
   Genes: DHCR24

7. cholesterol ester acylhydrolase (MNXR5711_i), EC 3.1.1.13
   H2O + cholesterol ester ⇌ cholesterol + fatty acid anion  (intracellular)
   Genes: LIPA or CEL

8. Acyl-CoA:cholesterol O-acyltransferase (MNXR5661_i), EC 2.3.1.26
   cholesterol + acyl-CoA ⇌ CoA + cholesterol ester  (intracellular)
   Genes: SOAT2 or SOAT1

9. 5alpha-cholest-7-en-3beta-ol, NADPH:oxygen 5-oxidoreductase (MNXR3339_i), EC 1.14.21.6, 1.3.3.2
   2 H2O + NADP(+) + cholesta-5,7-dien-3beta-ol ⇌ H(+) + dioxygen + NADPH + 5alpha-cholest-7-en-3beta-ol  (intracellular)
   Genes: SC5D

10. 5alpha-cholest-7-en-3beta-ol, NADH:oxygen 5-oxidoreductase (MNXR15305_i), EC 1.14.21.6
   2 H2O + cholesta-5,7-dien-3beta-ol + NAD(+) ⇌ H(+) + NADH(2-) + dioxygen + 5alpha-cholest-7-en-3beta-ol  (intracellular)
   Genes: SC5D

11. 5alpha-Cholest-7-en-3beta-ol delta7-delta8-isomerase (MNXR1852_i), EC 5.3.3.5
   5alpha-cholest-8-en-3beta-ol ⇌ 5alpha-cholest-7-en-3beta-ol  (intracellular)
   Genes: EBP

12. lanosterol D24-reductase (MNXR6046_i), EC 1.3.1.72
   H(+) + NADPH + 5alpha-cholesta-7,24-dien-3beta-ol ⇌ NADP(+) + 5alpha-cholest-7-en-3beta-ol  (intracellular)
   Genes: DHCR24

13. 5alpha-cholest-7-en-3beta-ol, NAD(P)H:oxygen 5-oxidoreductase (MNXR60425_i), EC 1.14.21.6
   H(+) + ergosta-5,7,24(28)-trien-3beta-ol + NADPH ⇌ NADP(+) + episterol  (intracellular)
   Genes: SC5D

14. R07491 (MNXR60422_i), EC 1.14.21.6
   episterol ⇌ ergosta-5,7,24(28)-trien-3beta-ol  (intracellular)
   Genes: SC5D

15. R07492 (MNXR17342_i), EC 1.3.1.21
   ergosta-5,7,24(28)-trien-3beta-ol ⇌ 24-methylenecholesterol  (intracellular)
   Genes: DHCR7

16. R07493 (MNXR17343_i), EC 1.3.1.72
   H(+) + 24-methylenecholesterol + NADPH ⇌ campesterol + NADP(+)  (intracellular)
   Genes: DHCR24

17. R07507 (MNXR11345_i), EC 1.3.1.72
   H(+) + NADPH + 7-dehydrodesmosterol ⇌ NADP(+) + cholesta-5,7-dien-3beta-ol  (intracellular)
   Genes: DHCR24

18. R07499 (MNXR17346_i), EC 1.3.1.72
   H(+) + NADPH + 14-demethyllanosterol ⇌ NADP(+) + 4,4-dimethyl-5α-cholesta-8-en-3-β-ol  (intracellular)
   Genes: DHCR24

19. R07488 (MNXR11397_i), EC 1.3.1.70, 1.3.1.72
   H(+) + isofucosterol + NADPH ⇌ sitosterol + NADP(+)  (intracellular)
   Genes: DHCR24

20. sterol,NADPH:oxygen oxidoreductase (14-methyl cleaving) (MNXR33163_i), EC 1.14.13.70
   4 H2O + formate + 3 NADP(+) + 4α-methyl-5α-ergosta-8,14,24(28)-trien-3β-ol ⇌ 2 H(+) + obtusifoliol + 3 dioxygen + 3 NADPH  (intracellular)
   Genes: CYP51A1

21. R07509 (MNXR60427_i), EC 1.14.13.72
   4 H2O + 4α-carboxy-4β-methyl-5α-cholesta-8,24-dien-3β-ol + 3 NADP(+) ⇌ 2 H(+) + 3 dioxygen + 3 NADPH + 14-demethyllanosterol  (intracellular)
   Genes: FAXDC2 or MSMO1

22. 4,4-dimethyl-5a-cholesta-8,24-dien-3b-ol:NADP+ D14-oxidoreductase (MNXR1000_i), EC 1.3.1.70
   H(+) + 4,4-dimethyl-5alpha-cholesta-8,14,24-trien-3beta-ol + NADPH ⇌ NADP(+) + 14-demethyllanosterol  (intracellular)
   Genes: TM7SF2

23. R07483 (MNXR34688_i), EC 1.3.1.70
   H(+) + NADPH + 4α-methyl-5α-ergosta-8,14,24(28)-trien-3β-ol ⇌ NADP(+) + 4α-methyl-5α-ergosta-8,24-dien-3β-ol  (intracellular)
   Genes: TM7SF2

24. R07484 (MNXR17335_i), EC 5.3.3.5
   24-methylidenelophenol ⇌ 4α-methyl-5α-ergosta-8,24-dien-3β-ol  (intracellular)
   Genes: EBP

25. R07494 (MNXR60423_i), EC 1.1.1.170
   CO(2) + 3-dehydro-4-methylzymosterol + NADPH ⇌ 4α-carboxy-4β-methyl-5α-cholesta-8,24-dien-3β-ol + NADP(+)  (intracellular)
   Genes: NSDHL

26. lanosterol delta24-reductase (MNXR15403_i), EC 1.3.1.72
   H(+) + lanosterol + NADPH ⇌ 24,25-dihydrolanosterol + NADP(+)  (intracellular)
   Genes: DHCR24

27. Lanosterol,NADPH:oxygen oxidoreductase (14-methyl cleaving) (MNXR3255_i), EC 1.14.13.70
   2 H(+) + 3 dioxygen + lanosterol + 3 NADPH ⇌ 4,4-dimethyl-5alpha-cholesta-8,14,24-trien-3beta-ol + 4 H2O + formate + 3 NADP(+)  (intracellular)
   Genes: CYP51A1

28. 4alpha-methylzymosterol:NADP+ 3-oxidoreductase (MNXR56252_i), EC 1.1.1.270
   H(+) + 3-dehydro-4-methylzymosterol + NADPH ⇌ 4alpha-methylzymosterol + NADP(+)  (intracellular)
   Genes: HSD17B7

29. R03611 (MNXR5332_i), EC 1.14.13.13, 1.14.13.159
   H2O + NADP(+) + calcidiol ⇌ H(+) + calciol + dioxygen + NADPH  (intracellular)
   Genes: CYP2R1

30. calcidiol,NADPH:oxygen oxidoreductase (1-hydroxylating) (MNXR7574_i), EC 1.14.13.13
   H(+) + dioxygen + NADPH + calcidiol ⇌ calcitriol + H2O + NADP(+)  (intracellular)
   Genes: CYP27B1

31. calcitriol,NADPH:oxygen oxidoreductase (24-hydroxylating) (MNXR26538_i), EC 1.14.13.126
   H2O + calcitetrol + NADP(+) ⇌ H(+) + calcitriol + dioxygen + NADPH  (intracellular)
   Genes: CYP24A1

32. calcidiol,NADPH:oxygen oxidoreductase (24-hydroxylating) (MNXR21899_i), EC 1.14.13.126
   H2O + NADP(+) + (24R)-24,25-dihydroxycalciol ⇌ H(+) + dioxygen + NADPH + calcidiol  (intracellular)
   Genes: CYP24A1

33. squalene,NADPH:oxygen oxidoreductase (2,3-epoxidizing) (MNXR4898_i), EC 1.14.13.132, 1.14.99.7
   H(+) + squalene + dioxygen + NADPH ⇌ (S)-2,3-epoxysqualene + H2O + NADP(+)  (intracellular)
   Genes: SQLE

34. (S)-2,3-Epoxysqualene mutase (cyclizing, lanosterol-forming) (MNXR3256_i), EC 5.4.99.7
   (S)-2,3-epoxysqualene ⇌ lanosterol  (intracellular)
   Genes: LSS or LSS

35. presqualene-diphosphate diphosphate-lyase (reducing, squalene-forming) (MNXR8602_i), EC 1.3.1.-, 1.3.1.96, 2.5.1.21
   H(+) + presqualene diphosphate + NADPH ⇌ diphosphate(3-) + squalene + NADP(+)  (intracellular)
   Genes: FDFT1

36. farnesyl-diphosphate:farnesyl-diphosphate farnesyltransferase (MNXR59177_i), EC 2.5.1.-, 2.5.1.103, 2.5.1.21, 2.5.1.96
   2 Farnesyl diphosphate ⇌ diphosphate(3-) + presqualene diphosphate  (intracellular)
   Genes: FDFT1

37. R07487 (MNXR17338_i), EC 1.3.1.21
   5-dehydroavenasterol ⇌ isofucosterol  (intracellular)
   Genes: DHCR7